Organism: Mus musculus
Category: Metabolic

Description:
A triglyceride (TG, triacylglycerol, TAG, or triacylglyceride) is an ester derived from glycerol and three fatty acids. Triglycerides are the main constituents of body fat in humans and other animals, as well as vegetable fat. They are also present in the blood to enable the bidirectional transference of adipose fat and blood glucose from the liver, and are a major component of human skin oils (Wikipedia). De novo biosynthesis of triglycerides is also known as the phosphatidic acid pathway, and it is mainly associated with the liver and adipose tissue. All membrane-localized enzymes are coloured dark green in the image. First, dihydroxyacetone phosphate (or glycerone phosphate) from glycolysis is used by the cytosolic enzyme glycerol-3-phosphate dehydrogenase [NAD(+)] to synthesize sn-glycerol 3-phosphate. Second, the mitochondrial outer membrane enzyme glycerol-3-phosphate acyltransferase esterifies an acyl-group to the sn-1 position of sn-glycerol 3-phosphate to form 1-acyl-sn-glycerol 3-phosphate (lysophosphatidic acid or LPA). The next three steps are localized to the endoplasmic reticulum membrane. The enzyme 1-acyl-sn-glycerol-3-phosphate acyltransferase converts LPA into phosphatidic acid (1,2-diacyl-sn-glycerol 3-phosphate) by esterifying an acyl-group to the sn-2 position of the glycerol backbone. Next, magnesium-dependent phosphatidate phosphatase catalyzes the conversion of phosphatidic acid into diacylglycerol. Last, the enzyme diacylglycerol O-acyltransferase synthesizes triacylglycerol from diacylglycerol and a fatty acyl-CoA.

Steps:
1. NADH + Dihydroxyacetone phosphate + Hydrogen Ion => NAD + Glycerol 3-phosphate; catalysed by Glycerol-3-phosphate dehydrogenase [NAD(+)], cytoplasmic (Gpd1)
2. Myristoleoyl-CoA + Glycerol 3-phosphate => Coenzyme A + LPA(14:1(9Z)/0:0); catalysed by Glycerol-3-phosphate acyltransferase 1, mitochondrial (Gpam)
3. Transport: LPA(14:1(9Z)/0:0) [Mitochondrial Outer Membrane] => LPA(14:1(9Z)/0:0) [Endoplasmic Reticulum Membrane]
4. Gondoyl-CoA + LPA(14:1(9Z)/0:0) => Coenzyme A + PA(14:1(9Z)/20:1(11Z)); catalysed by 1-acyl-sn-glycerol-3-phosphate acyltransferase beta (Agpat2)
5. Water + PA(14:1(9Z)/20:1(11Z)) => DG(14:1(9Z)/20:1(11Z)/0:0) + Phosphate; catalysed by Phosphatidate phosphatase LPIN1 (Lpin1)
6. DG(14:1(9Z)/20:1(11Z)/0:0) + Erucoyl-CoA => Coenzyme A + TG(14:1(9Z)/20:1(11Z)/22:1(13Z)); catalysed by Diacylglycerol O-acyltransferase 1 (Dgat1)

Linked pathways:
Glycolysis via Dihydroxyacetone phosphate

Proteins:
Diacylglycerol O-acyltransferase 1 (Dgat1, Q9Z2A7); Glycerol-3-phosphate acyltransferase 1, mitochondrial (Gpam, Q61586); Phosphatidate phosphatase LPIN1 (Lpin1, Q91ZP3); 1-acyl-sn-glycerol-3-phosphate acyltransferase beta (Agpat2, Q8K3K7); Glycerol-3-phosphate dehydrogenase [NAD(+)], cytoplasmic (Gpd1, P13707)

Metabolites:
Coenzyme A; DG(14:1(9Z)/20:1(11Z)/0:0); Dihydroxyacetone phosphate; Erucoyl-CoA; Glycerol 3-phosphate; Gondoyl-CoA; Hydrogen Ion; LPA(14:1(9Z)/0:0); Myristoleoyl-CoA; NAD; NADH; PA(14:1(9Z)/20:1(11Z)); Phosphate; TG(14:1(9Z)/20:1(11Z)/22:1(13Z)); Water

Pathway: De Novo Triacylglycerol Biosynthesis TG(14:1(9Z)/20:1(11Z)/22:1(13Z)) (SMP0064615, PW065625)